Microbial metabolism in diverse environments - Deinococcus sp. D7000 (part 1 of 2)
KEGG pathway deid01120
Organism: Deinococcus sp. D7000 (Prokaryotes > Bacteria > Deinococcota > Deinococcus)
Projected from a reference pathway through KEGG orthologs, so not all of it need apply to this organism.
Only part of this genome's gene assignments is listed here.
Class: Pathway map

Pentose phosphate pathway (Pentose phosphate cycle) (module M00004, complete in this genome):
1. beta-D-Glucose 6-phosphate <=> D-Glucono-1,5-lactone 6-phosphate. beta-D-Glucose 6-phosphate + NADP+ <=> D-Glucono-1,5-lactone 6-phosphate + NADPH + H+ (R02736, EC 1.1.1.363, 1.1.1.49). Catalysed by glucose-6-phosphate 1-dehydrogenase: HLB42_07470. Alternatively: beta-D-Glucose 6-phosphate + NAD+ <=> D-Glucono-1,5-lactone 6-phosphate + NADH + H+ (R10907, EC 1.1.1.363). Catalysed by glucose-6-phosphate 1-dehydrogenase: HLB42_07470.
2. D-Glucono-1,5-lactone 6-phosphate <=> 6-Phospho-D-gluconate. D-Glucono-1,5-lactone 6-phosphate + H2O <=> 6-Phospho-D-gluconate (R02035, EC 3.1.1.31). Catalysed by 6-phosphogluconolactonase: pgl (HLB42_07460).
3. 6-Phospho-D-gluconate <=> D-Ribulose 5-phosphate. 6-Phospho-D-gluconate + NADP+ <=> D-Ribulose 5-phosphate + CO2 + NADPH + H+ (R01528, EC 1.1.1.44). Catalysed by 6-phosphogluconate dehydrogenase: gnd (HLB42_07475), gnd (HLB42_07605). Alternatively: 6-Phospho-D-gluconate + NAD+ <=> D-Ribulose 5-phosphate + CO2 + NADH + H+ (R10221, EC 1.1.1.343). Catalysed by 6-phosphogluconate dehydrogenase: gnd.
4. D-Ribulose 5-phosphate <=> D-Xylulose 5-phosphate (R01529, EC 5.1.3.1). Catalysed by ribulose-phosphate 3-epimerase: rpe (HLB42_08745).
5. From the product of step 3: D-Ribulose 5-phosphate <=> D-Ribose 5-phosphate. D-Ribose 5-phosphate <=> D-Ribulose 5-phosphate (R01056, EC 5.3.1.6). Catalysed by ribose 5-phosphate isomerase A: rpiA (HLB42_15195).
6. D-Ribose 5-phosphate + D-Xylulose 5-phosphate <=> Sedoheptulose 7-phosphate + D-Glyceraldehyde 3-phosphate. Sedoheptulose 7-phosphate + D-Glyceraldehyde 3-phosphate <=> D-Ribose 5-phosphate + D-Xylulose 5-phosphate (R01641, EC 2.2.1.1). Catalysed by transketolase: tkt (HLB42_02040).
7. Sedoheptulose 7-phosphate + D-Glyceraldehyde 3-phosphate <=> D-Erythrose 4-phosphate + D-Fructose 6-phosphate (R08575, EC 2.2.1.2). Catalysed by transaldolase: tal (HLB42_01930).
8. D-Erythrose 4-phosphate + D-Xylulose 5-phosphate <=> D-Fructose 6-phosphate + D-Glyceraldehyde 3-phosphate. D-Fructose 6-phosphate + D-Glyceraldehyde 3-phosphate <=> D-Erythrose 4-phosphate + D-Xylulose 5-phosphate (R01067, EC 2.2.1.1). Catalysed by transketolase: tkt.
9. D-Fructose 6-phosphate <=> alpha-D-Glucose 6-phosphate. alpha-D-Glucose 6-phosphate <=> D-Fructose 6-phosphate (R13199, EC 5.3.1.9). Catalysed by glucose-6-phosphate isomerase: pgi (HLB42_13285).
10. alpha-D-Glucose 6-phosphate <=> beta-D-Glucose 6-phosphate (R02739, EC 5.3.1.9). Catalysed by glucose-6-phosphate isomerase: pgi.

Assimilatory sulfate reduction, sulfate => H2S (module M00176, complete in this genome):
1. Sulfate <=> Adenylyl sulfate. ATP + Sulfate <=> Diphosphate + Adenylyl sulfate (R00529, EC 2.7.7.4). Catalysed by sulfate adenylyltransferase: sat (HLB42_02625).
2. Adenylyl sulfate <=> 3'-Phosphoadenylyl sulfate. ATP + Adenylyl sulfate <=> ADP + 3'-Phosphoadenylyl sulfate (R00509, EC 2.7.1.25). Catalysed by adenylylsulfate kinase: cysC (HLB42_02635).
3. 3'-Phosphoadenylyl sulfate <=> Sulfite. Thioredoxin + 3'-Phosphoadenylyl sulfate <=> Thioredoxin disulfide + Sulfite + Adenosine 3',5'-bisphosphate (R02021, EC 1.8.4.8). Catalysed by phosphoadenosine phosphosulfate reductase: HLB42_02630.
4. Sulfite <=> Hydrogen sulfide. Hydrogen sulfide + 6 Oxidized ferredoxin + 3 H2O <=> Sulfite + 6 Reduced ferredoxin + 6 H+ (R00859, EC 1.8.7.1). Catalysed by sulfite reductase (ferredoxin): HLB42_02640.

Phosphate acetyltransferase-acetate kinase pathway, acetyl-CoA => acetate (module M00579, complete in this genome):
1. Acetyl-CoA <=> Acetyl phosphate. Acetyl-CoA + Orthophosphate <=> CoA + Acetyl phosphate (R00230, EC 2.3.1.8). Catalysed by phosphate acetyltransferase: pta (HLB42_16515).
2. Acetyl phosphate <=> Acetate. ATP + Acetate <=> ADP + Acetyl phosphate (R00315, EC 2.7.2.1). Catalysed by acetate kinase: HLB42_16520.

CAM (Crassulacean acid metabolism), dark (module M00168, complete in this genome):
1. Phosphoenolpyruvate + CO2 <=> Oxaloacetate. Orthophosphate + Oxaloacetate <=> H2O + Phosphoenolpyruvate + CO2 (R00345, EC 4.1.1.31). Catalysed by phosphoenolpyruvate carboxylase: HLB42_07285.
2. Oxaloacetate <=> (S)-Malate. (S)-Malate + NAD+ <=> Oxaloacetate + NADH + H+ (R00342, EC 1.1.1.37). Catalysed by malate dehydrogenase: HLB42_14930.

Reductive pentose phosphate cycle (Calvin cycle) (module M00165, partly present):
1. CO2 + D-Ribulose 1,5-bisphosphate <=> 3-Phospho-D-glycerate. Reaction R00024.
2. 3-Phospho-D-glycerate <=> 3-Phospho-D-glyceroyl phosphate. ATP + 3-Phospho-D-glycerate <=> ADP + 3-Phospho-D-glyceroyl phosphate (R01512, EC 2.7.2.3). Catalysed by phosphoglycerate kinase: HLB42_08365.
3. 3-Phospho-D-glyceroyl phosphate <=> D-Glyceraldehyde 3-phosphate. D-Glyceraldehyde 3-phosphate + Orthophosphate + NAD+ <=> 3-Phospho-D-glyceroyl phosphate + NADH + H+ (R01061, EC 1.2.1.12). Catalysed by glyceraldehyde 3-phosphate dehydrogenase (phosphorylating): gap (HLB42_08360).
4. D-Glyceraldehyde 3-phosphate <=> Glycerone phosphate (R01015, EC 5.3.1.1). Catalysed by triosephosphate isomerase (TIM): HLB42_08370.
5. D-Glyceraldehyde 3-phosphate + Glycerone phosphate <=> D-Fructose 1,6-bisphosphate. D-Fructose 1,6-bisphosphate <=> Glycerone phosphate + D-Glyceraldehyde 3-phosphate (R01068, EC 4.1.2.13). Catalysed by fructose-bisphosphate aldolase, class II: fba (HLB42_12865).
6. D-Fructose 1,6-bisphosphate <=> D-Fructose 6-phosphate. D-Fructose 1,6-bisphosphate + H2O <=> D-Fructose 6-phosphate + Orthophosphate (R00762, EC 3.1.3.11). Catalysed by fructose-1,6-bisphosphatase II: glpX (HLB42_07635).
7. D-Fructose 6-phosphate + D-Glyceraldehyde 3-phosphate <=> D-Erythrose 4-phosphate + D-Xylulose 5-phosphate. Reaction R01067 (tkt), as in step 8 of module M00004.
8. D-Erythrose 4-phosphate + Glycerone phosphate <=> Sedoheptulose 1,7-bisphosphate. Sedoheptulose 1,7-bisphosphate <=> Glycerone phosphate + D-Erythrose 4-phosphate (R01829, EC 4.1.2.13). Catalysed by fructose-bisphosphate aldolase, class II: fba.
9. From the product of step 7: D-Erythrose 4-phosphate + D-Fructose 6-phosphate <=> Sedoheptulose 7-phosphate + D-Glyceraldehyde 3-phosphate. Reaction R08575 (tal), as in step 7 of module M00004.
10. From the product of step 8: Sedoheptulose 1,7-bisphosphate <=> Sedoheptulose 7-phosphate. Reaction R01845.
11. Sedoheptulose 7-phosphate + D-Glyceraldehyde 3-phosphate <=> D-Ribose 5-phosphate + D-Xylulose 5-phosphate. Reaction R01641 (tkt), as in step 6 of module M00004.
12. D-Ribose 5-phosphate <=> D-Ribulose 5-phosphate. Reaction R01056 (rpiA), as in step 5 of module M00004.
13. From the product of step 11: D-Xylulose 5-phosphate <=> D-Ribulose 5-phosphate. Reaction R01529 (rpe), as in step 4 of module M00004.
14. D-Ribulose 5-phosphate <=> D-Ribulose 1,5-bisphosphate. Reaction R01523.

Reductive citrate cycle (Arnon-Buchanan cycle) (module M00173, partly present):
1. Acetyl-CoA <=> Pyruvate. Reaction R01196 or R10866.
2. Pyruvate <=> Phosphoenolpyruvate. ATP + Pyruvate + H2O <=> AMP + Phosphoenolpyruvate + Orthophosphate (R00199, EC 2.7.9.2). Catalysed by pyruvate, water dikinase: ppsA (HLB42_12390).
3. Phosphoenolpyruvate <=> Oxaloacetate. Reaction R00345 (HLB42_07285), as in step 1 of module M00168.
4. Oxaloacetate <=> (S)-Malate. Reaction R00342 (HLB42_14930), as in step 2 of module M00168.
5. (S)-Malate <=> Fumarate. (S)-Malate <=> Fumarate + H2O (R01082, EC 4.2.1.2). Catalysed by fumarate hydratase, class II: fumC (HLB42_16705).
6. Fumarate <=> Succinate. Quinone + Succinate <=> Hydroquinone + Fumarate (R02164, EC 1.3.5.1). Catalysed by succinate dehydrogenase flavoprotein subunit: HLB42_06660; succinate dehydrogenase iron-sulfur subunit: HLB42_06655; succinate dehydrogenase cytochrome b subunit: sdhC (HLB42_06670).
7. Succinate <=> Succinyl-CoA. ATP + Succinate + CoA <=> ADP + Orthophosphate + Succinyl-CoA (R00405, EC 6.2.1.5). Catalysed by succinyl-CoA synthetase alpha subunit: sucD (HLB42_08150); succinyl-CoA synthetase beta subunit: sucC (HLB42_08145).
8. Succinyl-CoA <=> 2-Oxoglutarate. Reaction R01197.
9. 2-Oxoglutarate <=> Isocitrate. Isocitrate + NADP+ <=> 2-Oxoglutarate + CO2 + NADPH + H+ (R00267, EC 1.1.1.42). Catalysed by isocitrate dehydrogenase: HLB42_02475, icd (HLB42_11335).
10. Isocitrate <=> cis-Aconitate. Isocitrate <=> cis-Aconitate + H2O (R01900, EC 4.2.1.3). Catalysed by aconitate hydratase A / 2-methylisocitrate dehydratase: acnA (HLB42_12205).
11. cis-Aconitate <=> Citrate. Citrate <=> cis-Aconitate + H2O (R01325, EC 4.2.1.3). Catalysed by aconitate hydratase A / 2-methylisocitrate dehydratase: acnA.
12. Citrate <=> (3S)-Citryl-CoA. Reaction R01322.
13. (3S)-Citryl-CoA <=> Oxaloacetate + Acetyl-CoA. Reaction R00354.

Phenylacetate degradation, phenylaxetate => acetyl-CoA/succinyl-CoA (module M00878, partly present):
1. Phenylacetic acid <=> Phenylacetyl-CoA. ATP + Phenylacetic acid + CoA <=> AMP + Diphosphate + Phenylacetyl-CoA (R02539, EC 6.2.1.30). Catalysed by phenylacetate-CoA ligase: HLB42_19990.
2. Phenylacetyl-CoA <=> 2-(1,2-Epoxy-1,2-dihydrophenyl)acetyl-CoA. Phenylacetyl-CoA + Oxygen + NADPH + H+ <=> 2-(1,2-Epoxy-1,2-dihydrophenyl)acetyl-CoA + H2O + NADP+ (R09838, EC 1.14.13.149). Catalysed by ring-1,2-phenylacetyl-CoA epoxidase subunit PaaA: paaG (HLB42_06115); ring-1,2-phenylacetyl-CoA epoxidase subunit PaaC: paaC (HLB42_06125); ring-1,2-phenylacetyl-CoA epoxidase subunit PaaD: paaJ (HLB42_06130).
3. 2-(1,2-Epoxy-1,2-dihydrophenyl)acetyl-CoA <=> 2-Oxepin-2(3H)-ylideneacetyl-CoA (R09837, EC 5.3.3.18). Catalysed by 2-(1,2-epoxy-1,2-dihydrophenyl)acetyl-CoA isomerase: HLB42_00340.
4. 2-Oxepin-2(3H)-ylideneacetyl-CoA <=> 3-Oxo-5,6-dehydrosuberyl-CoA semialdehyde. 2-Oxepin-2(3H)-ylideneacetyl-CoA + H2O <=> 3-Oxo-5,6-dehydrosuberyl-CoA semialdehyde (R09836, EC 3.3.2.12). Catalysed by oxepin-CoA hydrolase / 3-oxo-5,6-dehydrosuberyl-CoA semialdehyde dehydrogenase: paaZ (HLB42_01215).
5. 3-Oxo-5,6-dehydrosuberyl-CoA semialdehyde <=> 3-Oxo-5,6-dehydrosuberyl-CoA. 3-Oxo-5,6-dehydrosuberyl-CoA semialdehyde + NADP+ + H2O <=> 3-Oxo-5,6-dehydrosuberyl-CoA + NADPH + H+ (R09820, EC 1.2.1.91). Catalysed by oxepin-CoA hydrolase / 3-oxo-5,6-dehydrosuberyl-CoA semialdehyde dehydrogenase: paaZ.
6. 3-Oxo-5,6-dehydrosuberyl-CoA <=> 5-Carboxy-2-pentenoyl-CoA. 3-Oxo-5,6-dehydrosuberyl-CoA + CoA <=> 5-Carboxy-2-pentenoyl-CoA + Acetyl-CoA (R09839, EC 2.3.1.223). Catalysed by 2-(1,2-epoxy-1,2-dihydrophenyl)acetyl-CoA isomerase: HLB42_00340.
7. 5-Carboxy-2-pentenoyl-CoA <=> (3S)-3-Hydroxyadipyl-CoA. Reaction R06942.
8. (3S)-3-Hydroxyadipyl-CoA <=> 3-Oxoadipyl-CoA. (3S)-3-Hydroxyadipyl-CoA + NAD+ <=> 3-Oxoadipyl-CoA + NADH + H+ (R06941, EC 1.1.1.157). Catalysed by 3-hydroxybutyryl-CoA dehydrogenase: HLB42_07330.
9. 3-Oxoadipyl-CoA <=> Succinyl-CoA. Succinyl-CoA + Acetyl-CoA <=> CoA + 3-Oxoadipyl-CoA (R00829, EC 2.3.1.16). Catalysed by acetyl-CoA acyltransferase: HLB42_05170, HLB42_06905, HLB42_18980.

Formaldehyde assimilation, serine pathway (module M00346, partly present):
1. Glycine <=> L-Serine. 5,10-Methylenetetrahydrofolate + Glycine + H2O <=> Tetrahydrofolate + L-Serine (R00945, EC 2.1.2.1). Catalysed by glycine hydroxymethyltransferase: HLB42_07020.
2. L-Serine <=> Hydroxypyruvate. L-Serine + Glyoxylate <=> Hydroxypyruvate + Glycine (R00588, EC 2.6.1.45). Catalysed by alanine-glyoxylate transaminase / serine-glyoxylate transaminase / serine-pyruvate transaminase: HLB42_08210.
3. Hydroxypyruvate <=> D-Glycerate. Reaction R01388.
4. D-Glycerate <=> 2-Phospho-D-glycerate. D-Glycerate + ATP <=> 2-Phospho-D-glycerate + ADP (R08572, EC 2.7.1.165). Catalysed by glycerate 2-kinase: HLB42_15695.
5. 2-Phospho-D-glycerate <=> Phosphoenolpyruvate. 2-Phospho-D-glycerate <=> Phosphoenolpyruvate + H2O (R00658, EC 4.2.1.11). Catalysed by enolase 1/2/3: eno (HLB42_00035).
6. Phosphoenolpyruvate <=> Oxaloacetate. Reaction R00345 (HLB42_07285), as in step 1 of module M00168.
7. Oxaloacetate <=> (S)-Malate. Reaction R00342 (HLB42_14930), as in step 2 of module M00168.
8. (S)-Malate <=> L-Malyl-CoA. Reaction R01256.
9. L-Malyl-CoA <=> Glyoxylate. Reaction R00473.
10. Glyoxylate <=> Glycine. Reaction R00588 (HLB42_08210), as in step 2 of module M00346.

Homoprotocatechuate degradation, homoprotocatechuate => 2-oxohept-3-enedioate (module M00533, partly present):
1. 3,4-Dihydroxyphenylacetate <=> 2-Hydroxy-5-carboxymethylmuconate semialdehyde. Reaction R03303.
2. 2-Hydroxy-5-carboxymethylmuconate semialdehyde <=> 5-Carboxymethyl-2-hydroxymuconate. 2-Hydroxy-5-carboxymethylmuconate semialdehyde + NAD+ + H2O <=> 5-Carboxymethyl-2-hydroxymuconate + NADH + H+ (R04418, EC 1.2.1.60). Catalysed by 5-carboxymethyl-2-hydroxymuconic-semialdehyde dehydrogenase: hpaE (HLB42_19555).
3. 5-Carboxymethyl-2-hydroxymuconate <=> 5-Carboxy-2-oxohept-3-enedioate. Reaction R04379.
4. 5-Carboxy-2-oxohept-3-enedioate <=> 2-Hydroxyhepta-2,4-dienedioate. 5-Carboxy-2-oxohept-3-enedioate <=> 2-Hydroxyhepta-2,4-dienedioate + CO2 (R04380, EC 4.1.1.68). Catalysed by 5-oxopent-3-ene-1,2,5-tricarboxylate decarboxylase / 2-hydroxyhepta-2,4-diene-1,7-dioate isomerase: HLB42_19550.
5. 2-Hydroxyhepta-2,4-dienedioate <=> 2-Oxohept-3-enedioate. 2-Oxohept-3-enedioate <=> 2-Hydroxyhepta-2,4-dienedioate (R04134, EC 5.3.3.-). Catalysed by 5-oxopent-3-ene-1,2,5-tricarboxylate decarboxylase / 2-hydroxyhepta-2,4-diene-1,7-dioate isomerase: HLB42_19550.

Further reactions:
- Acetyl-CoA <=> Malonyl-CoA. ATP + Acetyl-CoA + HCO3- <=> ADP + Orthophosphate + Malonyl-CoA (R00742, EC 6.4.1.2). Catalysed by acetyl-CoA carboxylase, biotin carboxylase subunit: accC (HLB42_13615); acetyl-CoA carboxylase carboxyl transferase subunit alpha: HLB42_11165; acetyl-CoA carboxylase carboxyl transferase subunit beta: HLB42_11170; acetyl-CoA carboxylase biotin carboxyl carrier protein: accB (HLB42_13620).
- (S)-Methylmalonyl-CoA <=> (R)-Methylmalonyl-CoA. (R)-Methylmalonyl-CoA <=> (S)-Methylmalonyl-CoA (R02765, EC 5.1.99.1). Catalysed by methylmalonyl-CoA/ethylmalonyl-CoA epimerase: HLB42_12075.
- (R)-Methylmalonyl-CoA <=> Succinyl-CoA (R00833, EC 5.4.99.2). Catalysed by methylmalonyl-CoA mutase: scpA (HLB42_04490); methylmalonyl-CoA mutase, N-terminal domain: HLB42_06210; methylmalonyl-CoA mutase, C-terminal domain: HLB42_02525.
- (S)-3-Hydroxybutanoyl-CoA <=> Acetoacetyl-CoA. (S)-3-Hydroxybutanoyl-CoA + NAD+ <=> Acetoacetyl-CoA + NADH + H+ (R01975, EC 1.1.1.35). Catalysed by 3-hydroxyacyl-CoA dehydrogenase: HLB42_05185, HLB42_06890.
- Acetoacetyl-CoA <=> Acetyl-CoA. 2 Acetyl-CoA <=> CoA + Acetoacetyl-CoA (R00238, EC 2.3.1.16, 2.3.1.9). Catalysed by acetyl-CoA C-acetyltransferase: HLB42_01000, HLB42_07315; acetyl-CoA acyltransferase: HLB42_05170, HLB42_06905, HLB42_18980.
- Catechol <=> 2-Hydroxymuconate semialdehyde. Catechol + Oxygen <=> 2-Hydroxymuconate semialdehyde (R00816, EC 1.13.11.2). Catalysed by catechol 2,3-dioxygenase: HLB42_17095.
- 2-Hydroxymuconate <=> gamma-Oxalocrotonate (R03966, EC 5.3.2.6). Catalysed by 4-oxalocrotonate tautomerase: HLB42_15085.
- 4-Methylcatechol <=> 2-Hydroxy-5-methyl-cis,cis-muconic semialdehyde. 4-Methylcatechol + Oxygen <=> 2-Hydroxy-5-methyl-cis,cis-muconic semialdehyde (R05295, EC 1.13.11.2). Catalysed by catechol 2,3-dioxygenase: HLB42_17095.
- 2-Hydroxy-5-methyl-cis,cis-muconate <=> 2-Oxo-5-methyl-cis-muconate (R05389, EC 5.3.2.6). Catalysed by 4-oxalocrotonate tautomerase: HLB42_15085.
- 2-Oxoglutarate + Acetyl-CoA <=> (R)-2-Hydroxybutane-1,2,4-tricarboxylate. Acetyl-CoA + H2O + 2-Oxoglutarate <=> (R)-2-Hydroxybutane-1,2,4-tricarboxylate + CoA (R00271, EC 2.3.3.14). Catalysed by homocitrate synthase: lysS (HLB42_11315).
- (R)-2-Hydroxybutane-1,2,4-tricarboxylate <=> (Z)-But-1-ene-1,2,4-tricarboxylate. (R)-2-Hydroxybutane-1,2,4-tricarboxylate <=> (Z)-But-1-ene-1,2,4-tricarboxylate + H2O (R03444, EC 4.2.1.114). Catalysed by methanogen homoaconitase large subunit: HLB42_07555; methanogen homoaconitase small subunit: HLB42_08400.
- (Z)-But-1-ene-1,2,4-tricarboxylate <=> Homoisocitrate. Homoisocitrate <=> (Z)-But-1-ene-1,2,4-tricarboxylate + H2O (R04371, EC 4.2.1.114). Catalysed by methanogen homoaconitase large subunit: HLB42_07555; methanogen homoaconitase small subunit: HLB42_08400.
- (R)-2-Hydroxybutane-1,2,4-tricarboxylate <=> Homoisocitrate (R09720, EC 4.2.1.114). Catalysed by methanogen homoaconitase large subunit: HLB42_07555; methanogen homoaconitase small subunit: HLB42_08400.
- Homoisocitrate <=> 2-Oxoadipate. Homoisocitrate + NAD+ <=> 2-Oxoadipate + CO2 + NADH + H+ (R01934, EC 1.1.1.87). Catalysed by homoisocitrate dehydrogenase: HLB42_10275.
- (R)-(Homo)2-citrate <=> cis-(Homo)2-aconitate. (R)-(Homo)2-citrate <=> cis-(Homo)2-aconitate + H2O (R10392, EC 4.2.1.114). Catalysed by methanogen homoaconitase large subunit: HLB42_07555; methanogen homoaconitase small subunit: HLB42_08400.
- cis-(Homo)2-aconitate <=> (-)-threo-Iso(homo)2-citrate. cis-(Homo)2-aconitate + H2O <=> (-)-threo-Iso(homo)2-citrate (R10393, EC 4.2.1.114). Catalysed by methanogen homoaconitase large subunit: HLB42_07555; methanogen homoaconitase small subunit: HLB42_08400.
- (R)-(Homo)2-citrate <=> (-)-threo-Iso(homo)2-citrate (R10391, EC 4.2.1.114). Catalysed by methanogen homoaconitase large subunit: HLB42_07555; methanogen homoaconitase small subunit: HLB42_08400.
- (R)-(Homo)3-citrate <=> cis-(Homo)3-aconitate. (R)-(Homo)3-citrate <=> cis-(Homo)3-aconitate + H2O (R10395, EC 4.2.1.114). Catalysed by methanogen homoaconitase large subunit: HLB42_07555; methanogen homoaconitase small subunit: HLB42_08400.
- cis-(Homo)3-aconitate <=> (-)-threo-Iso(homo)3-citrate. cis-(Homo)3-aconitate + H2O <=> (-)-threo-Iso(homo)3-citrate (R10396, EC 4.2.1.114). Catalysed by methanogen homoaconitase large subunit: HLB42_07555; methanogen homoaconitase small subunit: HLB42_08400.
- (R)-(Homo)3-citrate <=> (-)-threo-Iso(homo)3-citrate (R10394, EC 4.2.1.114). Catalysed by methanogen homoaconitase large subunit: HLB42_07555; methanogen homoaconitase small subunit: HLB42_08400.
- (2S)-Ethylmalonyl-CoA <=> (2R)-Ethylmalonyl-CoA (R09979, EC 5.1.99.1). Catalysed by methylmalonyl-CoA/ethylmalonyl-CoA epimerase: HLB42_12075.
- Oxaloacetate + Acetyl-CoA <=> Citrate. Citrate + CoA <=> Acetyl-CoA + H2O + Oxaloacetate (R00351, EC 2.3.3.1, 2.3.3.3, 2.3.3.5). Catalysed by citrate synthase: HLB42_14910; 2-methylcitrate synthase: HLB42_12835; citrate (Re)-synthase: HLB42_14905.
- Isocitrate <=> Oxalosuccinate. Isocitrate + NADP+ <=> Oxalosuccinate + NADPH + H+ (R01899, EC 1.1.1.42). Catalysed by isocitrate dehydrogenase: HLB42_02475, icd.
- Oxalosuccinate <=> 2-Oxoglutarate. Oxalosuccinate <=> 2-Oxoglutarate + CO2 (R00268, EC 1.1.1.42). Catalysed by isocitrate dehydrogenase: HLB42_02475, icd.
- 2-Oxoglutarate <=> L-Glutamate. L-Glutamate + NADP+ + H2O <=> 2-Oxoglutarate + Ammonia + NADPH + H+ (R00248, EC 1.4.1.13, 1.4.1.3, 1.4.1.4). Catalysed by glutamate dehydrogenase (NAD(P)+): HLB42_10675, HLB42_10680; glutamate dehydrogenase (NADP+): gdhA (HLB42_06070); glutamate synthase (NADPH) large chain: HLB42_13675; glutamate synthase (NADPH) small chain: HLB42_13670.
- 5-Oxopentanoate <=> Glutarate. 5-Oxopentanoate + NAD+ + H2O <=> Glutarate + NADH + H+ (R02401, EC 1.2.1.20). Catalysed by succinate-semialdehyde dehydrogenase / glutarate-semialdehyde dehydrogenase: HLB42_16065.
- Glutaryl-CoA <=> Crotonoyl-CoA. Glutaryl-CoA + Electron-transferring flavoprotein <=> Crotonoyl-CoA + Reduced electron-transferring flavoprotein + CO2 (R02488, EC 1.3.8.6). Catalysed by glutaryl-CoA dehydrogenase: HLB42_09955, HLB42_19250.
- Acetate <=> Acetyl-CoA. ATP + Acetate + CoA <=> AMP + Diphosphate + Acetyl-CoA (R00235, EC 6.2.1.1). Catalysed by acetyl-CoA synthetase: acs (HLB42_01035).
- 10-Formyltetrahydrofolate <=> 5,10-Methenyltetrahydrofolate. 5,10-Methenyltetrahydrofolate + H2O <=> 10-Formyltetrahydrofolate + H+ (R01655, EC 3.5.4.9). Catalysed by methylenetetrahydrofolate dehydrogenase (NADP+) / methenyltetrahydrofolate cyclohydrolase: HLB42_04715, HLB42_11760.
- 5,10-Methenyltetrahydrofolate <=> 5,10-Methylenetetrahydrofolate. 5,10-Methylenetetrahydrofolate + NADP+ <=> 5,10-Methenyltetrahydrofolate + NADPH (R01220, EC 1.5.1.5). Catalysed by methylenetetrahydrofolate dehydrogenase (NADP+) / methenyltetrahydrofolate cyclohydrolase: HLB42_04715, HLB42_11760.
- (2R)-O-Phospho-3-sulfolactate <=> (2R)-3-Sulfolactate. (2R)-O-Phospho-3-sulfolactate + H2O <=> (2R)-3-Sulfolactate + Orthophosphate (R05789, EC 3.1.3.71). Catalysed by 2-phosphosulfolactate phosphatase: HLB42_08750.
- (2R)-3-Sulfolactate <=> 3-Sulfopyruvate. (2R)-3-Sulfolactate + NAD+ <=> 3-Sulfopyruvate + NADH + H+ (R07136, EC 1.1.1.37). Catalysed by malate dehydrogenase: HLB42_14930.
- L-Aspartate <=> 4-Phospho-L-aspartate. ATP + L-Aspartate <=> ADP + 4-Phospho-L-aspartate (R00480, EC 2.7.2.4). Catalysed by aspartate kinase: HLB42_08355.
- 4-Phospho-L-aspartate <=> L-Aspartate 4-semialdehyde. L-Aspartate 4-semialdehyde + Orthophosphate + NADP+ <=> 4-Phospho-L-aspartate + NADPH + H+ (R02291, EC 1.2.1.11). Catalysed by aspartate-semialdehyde dehydrogenase: HLB42_00315.
- 3-Oxopropanoate <=> Acetyl-CoA. 3-Oxopropanoate + CoA + NAD+ <=> Acetyl-CoA + CO2 + NADH + H+ (R00705, EC 1.2.1.18, 1.2.1.27). Catalysed by malonate-semialdehyde dehydrogenase (acetylating) / methylmalonate-semialdehyde dehydrogenase: HLB42_19945.
- 3-Oxopropanoate <=> Acetyl-CoA. 3-Oxopropanoate + CoA + NADP+ <=> Acetyl-CoA + CO2 + NADPH + H+ (R00706, EC 1.2.1.18). Catalysed by malonate-semialdehyde dehydrogenase (acetylating) / methylmalonate-semialdehyde dehydrogenase: HLB42_19945.
- D-Fructose 6-phosphate <=> D-Fructose 1,6-bisphosphate. ATP + D-Fructose 6-phosphate <=> ADP + D-Fructose 1,6-bisphosphate (R00756, EC 2.7.1.11). Catalysed by 6-phosphofructokinase 1: pfkA (HLB42_11280).
- Oxaloacetate <=> Phosphoenolpyruvate. ATP + Oxaloacetate <=> ADP + Phosphoenolpyruvate + CO2 (R00341, EC 4.1.1.49). Catalysed by phosphoenolpyruvate carboxykinase (ATP): pckA (HLB42_09215).
- 3-(Methylthio)propanoyl-CoA <=> 3-(Methylthio)acryloyl-CoA. 3-(Methylthio)propanoyl-CoA + Acceptor <=> 3-(Methylthio)acryloyl-CoA + Reduced acceptor (R11130, EC 1.3.99.41). Catalysed by 3-(methylsulfanyl)propanoyl-CoA dehydrogenase: HLB42_16605.
- Nitrite <=> Nitrate. Nitrite + Acceptor + H2O <=> Nitrate + Reduced acceptor (R00798, EC 1.7.99.-). Catalysed by assimilatory nitrate reductase catalytic subunit: HLB42_19785.
- (Z)-But-2-ene-1,2,3-tricarboxylate <=> (2S,3R)-3-Hydroxybutane-1,2,3-tricarboxylate. (2S,3R)-3-Hydroxybutane-1,2,3-tricarboxylate <=> (Z)-But-2-ene-1,2,3-tricarboxylate + H2O (R04425, EC 4.2.1.99). Catalysed by aconitate hydratase A / 2-methylisocitrate dehydratase: acnA.
- Acetaldehyde <=> Acetate. Acetaldehyde + NAD+ + H2O <=> Acetate + NADH + H+ (R00710, EC 1.2.1.3). Catalysed by aldehyde dehydrogenase (NAD+): HLB42_04255.
- Glycolate <=> Glyoxylate. Glycolate + Oxygen <=> Glyoxylate + Hydrogen peroxide (R00475, EC 1.1.3.15). Catalysed by glycolate dehydrogenase FAD-linked subunit: HLB42_04815; glycolate dehydrogenase iron-sulfur subunit: glcF (HLB42_04810).
- Glycolate <=> Glyoxylate. Glycolate + Acceptor <=> Glyoxylate + Reduced acceptor (R00476, EC 1.1.99.14). Catalysed by glycolate dehydrogenase FAD-linked subunit: HLB42_04815; glycolate dehydrogenase iron-sulfur subunit: glcF.
- (S)-Malate <=> Glyoxylate. (S)-Malate + CoA <=> Acetyl-CoA + H2O + Glyoxylate (R00472, EC 2.3.3.9). Catalysed by malate synthase: aceB (HLB42_16550), HLB42_16560.
- Pyruvate <=> Phosphoenolpyruvate. ATP + Pyruvate <=> ADP + Phosphoenolpyruvate (R00200, EC 2.7.1.40). Catalysed by pyruvate kinase: pyk (HLB42_00040).
